zeta_proteobacterium_SCGC_AB-133-C04_SEED_model (sandialabs/RetSynth): Citrate cycle (TCA cycle)
Organism: an organism or community that the file does not name
7 reactions and 6 genes.
The model file names no subsystems; reactions are grouped by the subsystem or pathway that their identifiers have in BiGG, VMH, KEGG or MetaCyc, so a group may be only a fragment of its pathway.

- NADP + Isocitrate <-> H+ + Oxalosuccinate + NADPH in the cytosol_0. Isocitrate:NADP+ oxidoreductase (decarboxylating) (EC 1.1.1.42), encoded by kb|g.29776.CDS.1045.
- H+ + Oxalosuccinate -> CO2 + 2-Oxoglutarate in the cytosol_0. Oxalosuccinate:NADP+ oxidoreductase (decarboxylating) (EC 1.1.1.42), encoded by kb|g.29776.CDS.1045.
- H+ + 2-Oxoglutarate + TPP -> 3-Carboxy-1-hydroxypropyl-ThPP + CO2 in the cytosol_0. 2-Oxoglutarate:Thiamin diphosphate 2-oxidoreductase(decarboxylating (EC 1.2.4.2), encoded by kb|g.29776.CDS.333.
- Lipoamide + 3-Carboxy-1-hydroxypropyl-ThPP <-> S-Succinyldihydrolipoamide + TPP in the cytosol_0. 3-Carboxy-1-hydroxypropyl-ThPP:lipoamde (EC 1.2.4.2), encoded by kb|g.29776.CDS.333.
- L-Malate + NAD <-> H+ + Oxaloacetate + NADH in the cytosol_0. (S)-malate:NAD+ oxidoreductase (EC 1.1.1.37), encoded by kb|g.29776.CDS.967.
- L-Malate <-> H2O + Fumarate in the cytosol_0. (S)-Malate hydro-lyase (EC 4.2.1.2), encoded by kb|g.29776.CDS.117.
- Succinate + ATP + CoA <-> Succinyl-CoA + Phosphate + ADP in the cytosol_0. Succinate:CoA ligase (ADP-forming) (EC 6.2.1.4), encoded by kb|g.29776.CDS.673 and kb|g.29776.CDS.329.